Cell wall biosynthesis in Lactobacillus paracasei subsp. paracasei 8700:2
Subsystem of AGORA 1.03 Lactobacillus paracasei subsp. paracasei 8700:2, a genome-scale metabolic model of Lactobacillus paracasei subsp. paracasei 8700:2. It holds 42 reactions and 24 genes.

1. D-alanine-polyphosphoribitol ligase
   45 D-alanine + 45 ATP + Prenol-45n teichoic acid => 45 AMP + 45 H2O + 45 Diphosphate + Prenol-45n teichoic acid-alanine substituted  (cytosol)
   Genes: 537973.8.peg.2722 and 537973.8.peg.2723 and 537973.8.peg.2724 and 537973.8.peg.2725

2. glucosamine-1-phosphate N-acetyltransferase, EC 2.3.1.157, 2.3.1.4
   Acetyl-CoA + D-Glucosamine 1-phosphate => N-Acetyl-D-glucosamine 1-phosphate + CoA + H+  (cytosol)
   Genes: 537973.8.peg.1087

3. glutamine synthetase (uaaAgld), EC 6.3.1.2
   ATP + Ammonium + Undecaprenyl-diphospho-N-acetylmuramoyl-(N-acetylglucosamine)-L-alanyl-D-glutamyl-L-lysyl-D-alanyl-D-alanine => ADP + H+ + phosphate + Undecaprenyl-diphospho-N-acetylmuramoyl-(N-acetylglucosamine)-L-alanyl-D-glutaminyl-L-lysyl-D-alanyl-D-alanine  (cytosol)
   Genes: 537973.8.peg.685

4. Hexadecanoyl(palmitoyl)-glycerol-3-phosphate O-acyltransferase
   Glycerol 3-phosphate + fa6coa,Iso-C16:0 CoA Isohexadecanoyl-CoA <=> 1-hexadecanoyl-sn-glycerol 3-phosphate + CoA  (cytosol)
   Genes: 537973.8.peg.100 and 537973.8.peg.533

5. phosphoglucosamine mutase, EC 5.4.2.10
   D-Glucosamine 1-phosphate <=> D-Glucosamine 6-phosphate  (cytosol)
   Genes: 537973.8.peg.463 or 537973.8.peg.642

6. Polyglycerol-phosphate alpha-glucosyltransferase
   Prenol-45n teichoic acid + 45 UDPglucose <=> 45 H+ + Prenol-45n teichoic acid-glucose substituted + 45 UDP  (cytosol)
   Genes: 537973.8.peg.585 and 537973.8.peg.586

7. Stearoyl-glycerol-3-phosphate O-acyltransferase
   Glycerol 3-phosphate + Stearoyl-CoA (n-C18:0CoA) => 1-octadecanoyl-sn-glycerol 3-phosphate + CoA  (cytosol)
   Genes: 537973.8.peg.100 and 537973.8.peg.533

8. Tetradecanoyl-CoA(myristoyl)-glycerol-3-phosphate O-acyltransferase
   Glycerol 3-phosphate + Tetradecanoyl-CoA (n-C14:0CoA) <=> 1-tetradecanoyl-sn-glycerol 3-phosphate + CoA  (cytosol)
   Genes: 537973.8.peg.100 and 537973.8.peg.533

9. Myristoyl-lipoteichoic acid synthesis n=24 linked glucose substituted
   Myristoyllipoteichoic acid (n=24), linked, unsubstituted + 24 UDPglucose <=> 24 H+ + Myristoyllipoteichoic acid (n=24), linked, glucose substituted + 24 UDP  (cytosol)
   Genes: 537973.8.peg.585 and 537973.8.peg.586

10. Palmitoyl-lipoteichoic acid synthesis n=24 linked glucose substituted
   Palmitoyllipoteichoic acid (n=24), linked, unsubstituted + 24 UDPglucose <=> 24 H+ + Palmitoyllipoteichoic acid (n=24), linked, glucose substituted + 24 UDP  (cytosol)
   Genes: 537973.8.peg.585 and 537973.8.peg.586

11. Stearoyl-lipoteichoic acsd synthesis n=24 linked glucose substituted
   Stearoyllipoteichoic acid (n=24), linked, unsubstituted + 24 UDPglucose <=> 24 H+ + Stearoyllipoteichoic acid (n=24), linked, glucose substituted + 24 UDP  (cytosol)
   Genes: 537973.8.peg.585 and 537973.8.peg.586

12. Anteisopentadecanoyl-lipoteichoic acid synthesis n=24 linked glucose substituted
   Anteisopentadecanoyllipoteichoic acid (n=24), linked, unsubstituted + 24 UDPglucose <=> Anteisopentadecanoyllipoteichoic acid (n=24), linked, glucose substituted + 24 H+ + 24 UDP  (cytosol)
   Genes: 537973.8.peg.585 and 537973.8.peg.586

13. Anteisoheptadecanoyl-lipoteichoic acid synthesis n=24 linked glucose substituted
   Anteisoheptadecanoyllipoteichoic acid (n=24), linked, unsubstituted + 24 UDPglucose <=> Anteisoheptadecanoyllipoteichoic acid (n=24), linked, glucose substituted + 24 H+ + 24 UDP  (cytosol)
   Genes: 537973.8.peg.585 and 537973.8.peg.586

14. Isotetradecanoyl-lipoteichoic acid synthesis n=24 linked glucose substituted
   Isotetradecanoyllipoteichoic acid (n=24), linked, unsubstituted + 24 UDPglucose <=> 24 H+ + Isotetradecanoyllipoteichoic acid (n=24), linked, glucose substituted + 24 UDP  (cytosol)
   Genes: 537973.8.peg.585 and 537973.8.peg.586

15. Isopentadecanoyl-lipoteichoic acid synthesis n=24 linked glucose substituted
   Isopentadecanoyllipoteichoic acid (n=24), linked, unsubstituted + 24 UDPglucose <=> 24 H+ + Isopentadecanoyllipoteichoic acid (n=24), linked, glucose substituted + 24 UDP  (cytosol)
   Genes: 537973.8.peg.585 and 537973.8.peg.586

16. Isohexadecanoyl-lipoteichoic acid synthesis n=24 linked glucose substituted
   Isohexadecanoyllipoteichoic acid (n=24), linked, unsubstituted + 24 UDPglucose <=> 24 H+ + Isohexadecanoyllipoteichoic acid (n=24), linked, glucose substituted + 24 UDP  (cytosol)
   Genes: 537973.8.peg.585 and 537973.8.peg.586

17. Isoheptadecanoyl-lipoteichoic acid synthesis n=24 linked glucose substituted
   Isoheptadecanoyllipoteichoic acid (n=24), linked, unsubstituted + 24 UDPglucose <=> 24 H+ + Isoheptadecanoyllipoteichoic acid (n=24), linked, glucose substituted + 24 UDP  (cytosol)
   Genes: 537973.8.peg.585 and 537973.8.peg.586

18. Myristoyl-lipoteichoic acid synthesis n=24 unlinked D-alanine substituted
   24 D-alanine + 24 ATP + Myristoyllipoteichoic acid (n=24), linked, unsubstituted => 24 AMP + 24 H2O + Myristoyllipoteichoic acid (n=24), linked, D-alanine substituted + 24 Diphosphate  (cytosol)
   Genes: 537973.8.peg.2725

19. Palmitoyl-lipoteichoic acid synthesis n=24 unlinked D-alanine substituted
   24 D-alanine + 24 ATP + Palmitoyllipoteichoic acid (n=24), linked, unsubstituted => 24 AMP + 24 H2O + Palmitoyllipoteichoic acid (n=24), linked, D-alanine substituted + 24 Diphosphate  (cytosol)
   Genes: 537973.8.peg.2725

20. Stearoyl-lipoteichoic acid synthesis n=24 unlinked D-alanine substituted
   24 D-alanine + 24 ATP + Stearoyllipoteichoic acid (n=24), linked, unsubstituted => 24 AMP + 24 H2O + 24 Diphosphate + Stearoyllipoteichoic acid (n=24), linked, D-alanine substituted  (cytosol)
   Genes: 537973.8.peg.2725

21. Anteisopentadecanoyl-lipoteichoic acid synthesis n=24 unlinked D-alanine substituted
   Anteisopentadecanoyllipoteichoic acid (n=24), linked, unsubstituted + 24 D-alanine + 24 ATP => Anteisopentadecanoyllipoteichoic acid (n=24), linked, D-alanine substituted + 24 AMP + 24 H2O + 24 Diphosphate  (cytosol)
   Genes: 537973.8.peg.2725

22. Anteisoheptadecanoyl-lipoteichoic acid synthesis n=24 unlinked D-alanine substituted
   Anteisoheptadecanoyllipoteichoic acid (n=24), linked, unsubstituted + 24 D-alanine + 24 ATP => Anteisoheptadecanoyllipoteichoic acid (n=24), linked, D-alanine substituted + 24 AMP + 24 H2O + 24 Diphosphate  (cytosol)
   Genes: 537973.8.peg.2725

23. Isotetradecanoyl-lipoteichoic acid synthesis n=24 unlinked D-alanine substituted
   24 D-alanine + 24 ATP + Isotetradecanoyllipoteichoic acid (n=24), linked, unsubstituted => 24 AMP + 24 H2O + Isotetradecanoyllipoteichoic acid (n=24), linked, D-alanine substituted + 24 Diphosphate  (cytosol)
   Genes: 537973.8.peg.2725

24. Isopentadecanoyl-lipoteichoic acid synthesis n=24 unlinked D-alanine substituted
   24 D-alanine + 24 ATP + Isopentadecanoyllipoteichoic acid (n=24), linked, unsubstituted => 24 AMP + 24 H2O + Isopentadecanoyllipoteichoic acid (n=24), linked, D-alanine substituted + 24 Diphosphate  (cytosol)
   Genes: 537973.8.peg.2725

25. Isohexadecanoyl-lipoteichoic acid synthesis n=24 unlinked D-alanine substituted
   24 D-alanine + 24 ATP + Isohexadecanoyllipoteichoic acid (n=24), linked, unsubstituted => 24 AMP + 24 H2O + Isohexadecanoyllipoteichoic acid (n=24), linked, D-alanine substituted + 24 Diphosphate  (cytosol)
   Genes: 537973.8.peg.2725

26. Isoheptadecanoyl-lipoteichoic acid synthesis n=24 unlinked D-alanine substituted
   24 D-alanine + 24 ATP + Isoheptadecanoyllipoteichoic acid (n=24), linked, unsubstituted => 24 AMP + 24 H2O + Isoheptadecanoyllipoteichoic acid (n=24), linked, D-alanine substituted + 24 Diphosphate  (cytosol)
   Genes: 537973.8.peg.2725

27. teichuronic acid n=45 unlinked GalNAc-GlcA repeated
   45 UDP-N-acetyl-D-galactosamine(2-) + 45 UDP-D-glucuronate <=> 45 H+ + teichuronic acid (GlcA + GalNac, 45 repeating unit) + 45 UDP + 45 UMP  (cytosol)
   Genes: 537973.8.peg.2017

28. UDP-N-acetylenolpyruvoylglucosamine reductase, EC 1.3.1.98
   H+ + NADPH + UDP-N-acetyl-3-O-(1-carboxyvinyl)-D-glucosamine => NADP+ + UDP-N-acetylmuramate  (cytosol)
   Genes: 537973.8.peg.904

29. UDP-N-acetylmuramoyl-L-alanine synthetase, EC 6.3.2.8
   L-alanine + ATP + UDP-N-acetylmuramate => ADP + H+ + phosphate + UDP-N-acetylmuramoyl-L-alanine  (cytosol)
   Genes: 537973.8.peg.742

30. UDP-N-acetylmuramoyl-L-alanyl-D-glutamate synthetase, EC 6.3.2.9
   ATP + D-Glutamate + UDP-N-acetylmuramoyl-L-alanine => ADP + H+ + phosphate + UDP-N-acetylmuramoyl-L-alanyl-D-glutamate  (cytosol)
   Genes: 537973.8.peg.233

31. UDP-N-acetylmuramoyl-L-alanyl-D-glutamyl-meso-2,6-diaminopimelate synthetase, EC 6.3.2.13
   meso-2,6-Diaminoheptanedioate + ATP + UDP-N-acetylmuramoyl-L-alanyl-D-glutamate => ADP + H+ + phosphate + UDP-N-acetylmuramoyl-L-alanyl-D-gamma-glutamyl-meso-2,6-diaminopimelate  (cytosol)

32. UDP-N-acetylmuramoyl-L-alanyl-D-glutamyl-meso-2,6-diaminopimeloyl-D-alanyl-D-alanine synthetase, EC 6.3.2.10
   D-Alanyl-D-alanine + ATP + UDP-N-acetylmuramoyl-L-alanyl-D-gamma-glutamyl-meso-2,6-diaminopimelate => ADP + H+ + phosphate + UDP-N-acetylmuramoyl-L-alanyl-D-glutamyl-meso-2,6-diaminopimeloyl-D-alanyl-D-alanine  (cytosol)
   Genes: 537973.8.peg.1065

33. phospho-N-acetylmuramoyl-pentapeptide-transferase (meso-2,6-diaminopimelate), EC 2.7.8.13
   Undecaprenyl phosphate + UDP-N-acetylmuramoyl-L-alanyl-D-glutamyl-meso-2,6-diaminopimeloyl-D-alanyl-D-alanine => Undecaprenyl-diphospho-N-acetylmuramoyl-L-alanyl-D-glutamyl-meso-2,6-diaminopimeloyl-D-alanyl-D-alanine + UMP  (cytosol)
   Genes: 537973.8.peg.234

34. UDP-N-acetylglucosamine-N-acetylmuramyl-(pentapeptide)pyrophosphoryl-undecaprenol N-acetylglucosamine transferase, EC 2.4.1.227
   UDP-N-acetyl-alpha-D-glucosamine(2-) + Undecaprenyl-diphospho-N-acetylmuramoyl-L-alanyl-D-glutamyl-meso-2,6-diaminopimeloyl-D-alanyl-D-alanine => H+ + Undecaprenyl-diphospho-N-acetylmuramoyl-(N-acetylglucosamine)-L-ala-D-glu-meso-2,6-diaminopimeloyl-D-ala-D-ala + UDP  (cytosol)
   Genes: 537973.8.peg.232

35. glutamine synthetase (uaagmda), EC 6.3.1.2
   ATP + Ammonium + Undecaprenyl-diphospho-N-acetylmuramoyl-(N-acetylglucosamine)-L-ala-D-glu-meso-2,6-diaminopimeloyl-D-ala-D-ala => ADP + H+ + phosphate + Undecaprenyl-diphospho-N-acetylmuramoyl-(N-acetylglucosamine)-L-alanyl-D-glutaminyl-meso-2,6-diaminopimeloyl-D-alanyl-D-alanine  (cytosol)
   Genes: 537973.8.peg.685

36. Peptidoglycan subunit synthesis
   Peptidoglycan polymer (n-1 subunits) + H+ + Undecaprenyl-diphospho-N-acetylmuramoyl-(N-acetylglucosamine)-L-ala-D-glu-meso-2,6-diaminopimeloyl-D-ala-D-ala => Peptidoglycan polymer (n subunits) + CO2 + Undecaprenyl diphosphate  (cytosol)
   Genes: 537973.8.peg.25 or 537973.8.peg.2738 or 537973.8.peg.757

37. undecaprenyl-diphosphatase
   H2O + Undecaprenyl diphosphate => H+ + phosphate + Undecaprenyl phosphate  (cytosol)
   Genes: 537973.8.peg.600

38. phospho-N-acetylmuramoyl-pentapeptide-transferase (gamma-glutamate), EC 2.7.8.13
   UDP-N-acetylmuramoyl-L-alanyl-gamma-D-glutamyl-L-lysyl-D-alanyl-D-alanine + Undecaprenyl phosphate => Undecaprenyl-diphospho-N-acetylmuramoyl-L-alanyl-gamma-D-glutamyl-L-lysyl-D-alanyl-D-alanine + UMP  (cytosol)
   Genes: 537973.8.peg.234

39. UDP-N-acetylglucosamine-N-acetylmuramyl-(pentapeptide)pyrophosphoryl-undecaprenol N-acetylglucosamine transferase, EC 2.4.1.227
   Undecaprenyl-diphospho-N-acetylmuramoyl-L-alanyl-gamma-D-glutamyl-L-lysyl-D-alanyl-D-alanine + UDP-N-acetyl-alpha-D-glucosamine(2-) => H+ + Undecaprenyl-diphospho-N-acetylmuramoyl-(N-acetylglucosamine)-L-alanyl-gamma-D-glutamyl-L-lysyl-D-alanyl-D-alanine + UDP  (cytosol)
   Genes: 537973.8.peg.232

40. glutamine synthetase (uaaGgla), EC 6.3.1.2, 6.3.5.-
   ATP + Ammonium + Undecaprenyl-diphospho-N-acetylmuramoyl-(N-acetylglucosamine)-L-alanyl-gamma-D-glutamyl-L-lysyl-D-alanyl-D-alanine => ADP + H+ + phosphate + Undecaprenyl-diphospho-N-acetylmuramoyl-(N-acetylglucosamine)-L-alanyl-D-isoglutaminyl-L-lysyl-D-alanyl-D-alanine  (cytosol)
   Genes: 537973.8.peg.685

41. Undecaprenyl diphosphate synthase, EC 2.5.1, 2.5.1.31, 2.5.1.
   Farnesyl diphosphate + 8 Isopentenyl diphosphate => 8 Diphosphate + Undecaprenyl diphosphate  (cytosol)

42. URFGTT, EC 2.1.1.163, 2.1.1.201
   2-Octaprenyl-6-methoxy-1,4-benzoquinone + S-Adenosyl-L-methionine => 2-Octaprenyl-3-methyl-6-methoxy-1,4-benzoquinone + S-Adenosyl-L-homocysteine + H+  (cytosol)
   Genes: 537973.8.peg.2488

Genes: 537973.8.peg.2722, 537973.8.peg.2723, 537973.8.peg.2724, 537973.8.peg.2725, 537973.8.peg.1087, 537973.8.peg.685, 537973.8.peg.100, 537973.8.peg.533, 537973.8.peg.234, 537973.8.peg.25, 537973.8.peg.2738, 537973.8.peg.757, 537973.8.peg.463, 537973.8.peg.642, 537973.8.peg.585, 537973.8.peg.586, 537973.8.peg.2017, 537973.8.peg.232, 537973.8.peg.233, 537973.8.peg.742, 537973.8.peg.904, 537973.8.peg.600, 537973.8.peg.1065, 537973.8.peg.2488